KBase model GCF_000732945.1: Starch and sucrose metabolism
Organism: Corynebacterium atypicum
7 reactions and 7 genes.
The model file names no subsystems; reactions are grouped by the subsystem or pathway that their identifiers have in BiGG, VMH, KEGG or MetaCyc, so a group may be only a fragment of its pathway.

1. Maltose alpha-D-glucosylmutase (rxn01134_c0), EC 5.4.99.16
   Maltose <-> TRHL  (cytosol)
   Genes: CATYP_RS07725 and CATYP_RS07730

2. ATP:alpha-D-glucose-1-phosphate adenylyltransferase (rxn00695_c0), EC 2.7.7.27
   ATP + Glucose-1-phosphate <-> PPi + ADPglucose  (cytosol)
   Genes: CATYP_RS06655

3. Trehalose-6-phosphate phosphohydrolase (rxn02004_c0), EC 3.1.3.12
   H2O + Trehalose 6-phosphate -> Phosphate + TRHL  (cytosol)
   Genes: CATYP_RS08760

4. Amylomaltase (maltotriose) (rxn08126_c0), EC 2.4.1.25, 2.4.1.8, 3.2.1.20
   Maltose + Amylotriose <-> D-Glucose + Maltotetraose  (cytosol)
   Genes: CATYP_RS07710

5. Amylomaltase (maltotetraose) (rxn08127_c0), EC 2.4.1.25, 2.4.1.8, 3.2.1.20
   Maltose + Maltotetraose <-> D-Glucose + Maltopentaose  (cytosol)
   Genes: CATYP_RS07710

6. Amylomaltase (maltopentaose) (rxn08128_c0), EC 2.4.1.25, 2.4.1.8, 3.2.1.20
   Maltose + Maltopentaose <-> D-Glucose + Maltohexaose  (cytosol)
   Genes: CATYP_RS07710

7. Sucrose 6-phosphate fructohydrolase (rxn02760_c0), EC 3.2.1.26
   H2O + 6-Phosphosucrose <-> D-glucose-6-phosphate + D-Fructose  (cytosol)
   Genes: CATYP_RS01990 and CATYP_RS09130